One subsystem of AGORA2 Escherichia coli KTE158, a genome-scale metabolic model of Escherichia coli KTE158, version 2.01: 12 reactions and 24 genes.

reaction | equation | compartment | EC | gene rule | PMID
D-Glutamate hydro-lyase (cyclizing) | D-Glutamate <=> 5-Oxo-D-proline + H2O | cytosol | - | A31C_RS06420 | -
glutamate racemase | D-Glutamate <=> L-glutamate | cytosol | 5.1.1.3 | 1182731.3.125.peg | -
4-aminobutyrate transaminase | 4-Aminobutanoate + 2-Oxoglutarate <=> L-glutamate + Succinic semialdehyde | cytosol | 2.6.1.19 | A31C_RS12735 or A31C_RS06150 | -
L-Alanine Transaminase | 2-Oxoglutarate + L-alanine <=> L-glutamate + Pyruvate | cytosol | 2.6.1.2 | 1182731.3.3144.peg | -
ATP:L-glutamate 1-phosphotransferase | ATP + L-glutamate + H+ <=> ADP + L-Glutamyl 1-phosphate | cytosol | - | WP_000111269.1 or A31C_RS04915 | -
Glutamine Synthetase | ATP + L-glutamate + Ammonium => ADP + L-glutamine + H+ + phosphate | cytosol | 6.3.1.2 | 1182731.3.20_18.peg | -
glutaminase | L-glutamine + H2O => L-glutamate + Ammonium | cytosol | 1.4.1.13, 1.4.7.1, 3.5.1.2, 3.5.1.38, 4.3.3.6, 6.3.4.2, 6.3.5.2, 6.3.5.4, 6.3.5.5 | 1182731.3.1155.peg or 1182731.3.2310.peg | -
Glutamate Decarboxylase | L-glutamate + H+ => 4-Aminobutanoate + CO2 | cytosol | 4.1.1.15 | (A31C_RS01695 or WP_000358933.1 or A31C_RS12075) or (WP_001352954.1 or WP_000978649.1) | -
L-Glutamate:NADP+ oxidoreductase (transaminating) | 2 L-glutamate + NADP+ <=> 2-Oxoglutarate + L-glutamine + H+ + NADPH | cytosol | 1.4.1.13 | (A31C_RS03235 or A31C_RS06360) and A31C_RS03240 | -
glutamate synthase (NADH2) | 2-Oxoglutarate + L-glutamine + H+ + NADH => 2 L-glutamate + NAD+ | cytosol | 1.4.1.13 | 1182731.3.3297_2.peg or 1182731.3.3451_2.peg or 1182731.3.3716_2.peg or 1182731.3.4126_1.peg or 1182731.3.4127_2.peg | -
1-pyrroline-5-carboxylate dehydrogenase | 1-Pyrroline-5-carboxylate + 2 H2O + NAD+ => L-glutamate + H+ + NADH | cytosol | 1.5.1.12 | A31C_RS14400 | -
1-pyrroline-5-carboxylate dehydrogenase | L-Glutamate 5-semialdehyde + H2O + NAD+ => L-glutamate + 2 H+ + NADH | cytosol | 1.5.1.12 | A31C_RS14400 | -

Genes: A31C_RS12735, A31C_RS06150, 1182731.3.3144.peg, WP_000111269.1, A31C_RS04915, 1182731.3.20_18.peg, A31C_RS01695, WP_000358933.1, A31C_RS12075, WP_001352954.1, WP_000978649.1, A31C_RS06420, 1182731.3.1155.peg, 1182731.3.2310.peg, A31C_RS03235, A31C_RS06360, A31C_RS03240, 1182731.3.125.peg, 1182731.3.3297_2.peg, 1182731.3.3451_2.peg, 1182731.3.3716_2.peg, 1182731.3.4126_1.peg, 1182731.3.4127_2.peg, A31C_RS14400

Subsystem: Glutamate metabolism